A KEGG organism pathway
Organism: Lactiplantibacillus plantarum 16 (Prokaryotes > Bacteria > Bacilli > Lactiplantibacillus)
Projected from a reference pathway through KEGG orthologs, so not all of it need apply to this organism.

Interactions and regulation (reference wiring, genes placed by orthology)
* Key: -> activation, -| inhibition, => induced expression, =| repressed expression, --- binding, -+- dissociation, ..> indirect effect, -/- lost interaction, ... state change.
* Orthophosphate is linked to the complex of Lp16_0590 [pstB]/Lp16_0591 [pstB] + Lp16_0589 [pstA] + Lp16_0588 [pstC] + Lp16_0577 [pstS]/Lp16_0587 [pstS] (relation type not given)
* L-Glutamine is linked to the complex of Lp16_0636 [glnQ] + Lp16_0635 [glnH] (relation type not given)
* Orthophosphoric monoester is linked to the complex of Lp16_0564 [phnC] + Lp16_0562 [phnE]/Lp16_0563 [phnE] + Lp16_0565 [phnD] (relation type not given)
* Teichoic acid is linked to the complex of Lp16_0307 [tagH] + Lp16_0306 [tagG] (relation type not given)
* Alkanesulfonate is linked to the complex of Lp16_0456 [ssuB] + Lp16_0455 [ssuC] + Lp16_0454 [ssuA] (relation type not given)
* L-Aspartate/L-Glutamate/L-Glutamine is linked to the complex of Lp16_0701 [peb1A] + Lp16_0702 [peb1B]/Lp16_0703 [peb1B] + Lp16_0700 [peb1C] (relation type not given)
* Spermidine/Putrescine is linked to the complex of Lp16_0283 [potA] + Lp16_0282 [potB] + Lp16_0281 [potC] + Lp16_0280 [potD] (relation type not given)
* Fe3+ is linked to the complex of Lp16_1348 [afuC] + Lp16_1346 [afuB] + Lp16_1347 [afuA] (relation type not given)
* L-Cystine is linked to the complex of Lp16_2527 [tcyC] + Lp16_2526 [tcyB] + Lp16_2525 [tcyA]/Lp16_2528 [tcyA] (relation type not given)
* L-Arginine/L-Lysine/L-Histidine is linked to the complex of Lp16_1646 [artQ] + Lp16_1645 [artR] (relation type not given)
* Maltose/Maltodextrin is linked to Lp16_0163 [msmX] (relation type not given)
* Betaine/Choline/L-Proline is linked to the complex of Lp16_F055 [proV] + Lp16_F054 [proW] + Lp16_F053 [proX] (relation type not given)
* Betaine/Choline/L-Proline is linked to the complex of Lp16_0327 [opuA]/Lp16_1226 [opuA] + Lp16_1227 [opuBD]/Lp16_1229 [opuBD] + Lp16_0326 [opuC]/Lp16_1228 [opuC] (relation type not given)
* Galactose oligosaccharide/Cyclomaltodextrin/Maltodextrin is linked to the complex of Lp16_0163 [msmX] + Lp16_0160 [ganQ] + Lp16_0159 [ganP] + Lp16_0158 [cycB] (relation type not given)
* L-Valine/L-Leucine/L-Isoleucine is linked to the complex of Lp16_2353 [livF] + Lp16_2354 [livG] + Lp16_2355 [livM] + Lp16_2356 [livH] + Lp16_2357 [livK] (relation type not given)
* Melibiose/Raffinose/Isomaltotriose is linked to Lp16_0163 [msmX] (relation type not given)
* Mannitol/D-Sorbitol is linked to Lp16_0163 [msmX] (relation type not given)
* D-Methionine is linked to the complex of Lp16_1850 [metN]/Lp16_1342 [metN] + Lp16_1849 [metI]/Lp16_1343 [metI] + Lp16_1848 [metQ]/Lp16_1344 [metQ] (relation type not given)
* Sucrose/Maltose/alpha,alpha-Trehalose is linked to Lp16_0163 [msmX] (relation type not given)
* Oligopeptide is linked to the complex of Lp16_0978 [oppF] + Lp16_0977 [oppD] + Lp16_0976 [oppC] + Lp16_0975 [oppB] + Lp16_0974 [oppA] group (Lp16_0974 [oppA], Lp16_0619 [oppA], Lp16_0088 [oppA], Lp16_0181 [oppA], Lp16_0182 [oppA], Lp16_2838 [oppA], Lp16_0017 [oppA]) (relation type not given)
* Cellobiose is linked to Lp16_0163 [msmX] (relation type not given)
* alpha-1,5-L-Arabinobiose/alpha-1,5-L-Arabinotriose/alpha-1,5-L-Arabinotetraose is linked to Lp16_0163 [msmX] (relation type not given)
* Chitobiose is linked to Lp16_0163 [msmX] (relation type not given)
* Manganese is linked to the complex of Lp16_0881 [mntA] + Lp16_0882 [mntB] + Lp16_0883 [mntC] (relation type not given)
* D-Glucose/D-Mannose is linked to Lp16_0163 [msmX] (relation type not given)
* Cobalt ion is linked to the complex of Lp16_0094 [cbiQ] + Lp16_0095 [cbiM] + Lp16_0093 [cbiO] (relation type not given)
* Nickel is linked to the complex of Lp16_0094 [cbiQ] + Lp16_0095 [cbiM] + Lp16_0093 [cbiO] (relation type not given)
* Biotin is linked to Lp16_0301 [bioY] (relation type not given)
* Biotin is linked to the complex of Lp16_0864 [ecfT]/Lp16_0133 [ecfT]/Lp16_0198 [ecfT] + Lp16_0862 [ecfA1] + Lp16_0301 [bioY] + Lp16_0863 [ecfA2] (relation type not given)
* sn-Glycerol 3-phosphate is linked to the complex of Lp16_1020 [ugpC] + Lp16_1022 [ugpE] + Lp16_1021 [ugpA] + Lp16_1023 [ugpB] (relation type not given)

Genes
* Lp16_0454: cystine ABC transporter, substrate binding protein [K15553]
* Lp16_0455: phosphate ABC transporter permease [K15554]
* Lp16_0456: ABC transporter, ATP-binding protein,N-terminal domain protein [K15555; EC 7.6.2.14]
* Lp16_1347: iron ABC transporter substrate binding protein [K02012]
* Lp16_1346: iron ABC transporter permease [K02011]
* Lp16_1348: iron ABC transporter ATP-binding protein [K02010; EC 7.2.2.7]
* Lp16_0280: spermidine/putrescine ABC transporter,substrate binding protein [K11069]
* Lp16_0281: spermidine/putrescine ABC transporter permease [K11070]
* Lp16_0282: spermidine/putrescine ABC transporter permease [K11071]
* Lp16_0283: spermidine/putrescine ABC transporter ATP-binding protein [K11072; EC 7.6.2.11]
* Lp16_F053: glycine/betaine/carnitine ABC transporter, substrate binding lipoprotein [K02002]
* Lp16_F054: glycine/betaine/carnitine ABC transporter, membrane-spanning subunit [K02001]
* Lp16_F055: glycine/betaine/carnitine ABC transporter, ATP-binding subunit(ProV) [K02000; EC 7.6.2.9]
* Lp16_0326: glycine betaine/carnitine/choline ABC transporter, substrate binding and permease protein [K05845]
* Lp16_1228: glycine betaine/carnitine/choline ABC transporter, substrate binding protein [K05845]
* Lp16_1227: glycine betaine/carnitine/choline ABC transporter, permease protein [K05846]
* Lp16_1229: glycine betaine/carnitine/choline ABC transporter, permease protein [K05846]
* Lp16_0327: glycine betaine/carnitine/choline ABC transporter, ATP-binding protein [K05847; EC 7.6.2.9]
* Lp16_1226: glycine betaine/carnitine/choline ABC transporter, ATP-binding protein [K05847; EC 7.6.2.9]
* Lp16_0163: maltodextrin ABC transporter, ATP-binding protein [K10112; EC 7.5.2.-]
* Lp16_0158: maltodextrin ABC transporter, substrate binding protein [K15770]
* Lp16_0159: maltodextrin ABC transporter, permease protein [K15771]
* Lp16_0160: maltodextrin ABC transporter, permease protein [K15772]
* Lp16_2813: D-ribose mutarotase [K06726; EC 5.4.99.62]
* Lp16_1023: glycerol-3-phosphate ABC transporter, substrate binding protein [K05813]
* Lp16_1021: glycerol-3-phosphate ABC transporter permease [K05814]
* Lp16_1022: glycerol-3-phosphate ABC transporter permease [K05815]
* Lp16_1020: glycerol-3-phosphate ABC transporter ATP-binding protein [K05816; EC 7.6.2.10]
* Lp16_0577: phosphate ABC transporter substrate-binding protein [K02040]
* Lp16_0587: phosphate ABC transporter substrate-binding protein [K02040]
* Lp16_0588: phosphate ABC transporter permease [K02037]
* Lp16_0589: phosphate ABC transporter permease [K02038]
* Lp16_0590: phosphate ABC transporter ATP-binding protein [K02036; EC 7.3.2.1]
* Lp16_0591: phosphate ABC transporter ATP-binding protein [K02036; EC 7.3.2.1]
* Lp16_0565: phosphonates ABC transporter, substrate binding protein [K02044]
* Lp16_0562: phosphonates ABC transporter permease [K02042]
* Lp16_0563: phosphonates ABC transporter permease [K02042]
* Lp16_0564: phosphonates ABC transporter ATP-binding protein [K02041; EC 7.3.2.2]
* Lp16_0635: polar amino acid ABC transporter, substrate binding and permease protein [K10036, K10037]
* Lp16_0636: glutamine ABC transporter ATP-binding protein [K10038; EC 7.4.2.1]
* Lp16_0701: glutamine ABC transporter, substrate binding protein [K10039]
* Lp16_0702: glutamine ABC transporter, permease protein [K10040]
* Lp16_0703: glutamine ABC transporter, permease protein [K10040]
* Lp16_0700: glutamine ABC transporter ATP-binding protein [K10041; EC 7.4.2.1]
* Lp16_2525: cystine ABC transporter, substrate binding protein [K02424]
* Lp16_2528: cystathionine ABC transporter, substrate binding protein [K02424]
* Lp16_2526: cystine ABC transporter permease [K10009]
* Lp16_2527: cystine ABC transporter ATP-binding protein [K10010; EC 7.4.2.1]
* Lp16_1646: glutamine ABC transporter, substrate binding and permease protein [K17077, K23059]
* Lp16_1645: glutamine ABC transporter ATP-binding protein [K23060; EC 7.4.2.1]
* Lp16_2357: branched-chain amino acid ABC transporter,substrate binding protein [K01999]
* Lp16_2356: branched-chain amino acid ABC transporter,permease protein [K01997]
* Lp16_2355: branched-chain amino acid ABC transporter,permease protein [K01998]
* Lp16_2354: branched-chain amino acid ABC transporter ATP-binding protein [K01995]
* Lp16_2353: branched-chain amino acid ABC transporter ATP-binding protein [K01996]
* Lp16_1848: D-Methionine-like precursorABC transporter,substrate binding protein [K02073]
* Lp16_1344: D-methionine ABC transporter, substrate binding protein [K02073]
* Lp16_1849: D-Methionine-like precursor ABC transporter,permease protein [K02072]
* Lp16_1343: D-methionine ABC transporter permease [K02072]
* Lp16_1850: D-Methionine-like precursor ABC transporter ATP binding binding protein [K02071]
* Lp16_1342: D-methionine ABC transporter, ATP binding protein [K02071]
* Lp16_0974: oligopeptide ABC transporter substrate binding protein [K15580]
* Lp16_0619: oligopeptide ABC transporter substrate binding protein [K15580]
* Lp16_0088: oligopeptide ABC transporter,lipoprotein-binding protein [K15580]
* Lp16_0181: ABC transporter substrate-binding protein [K15580]
* Lp16_0182: ABC transporter substrate-binding protein [K15580]
* Lp16_2838: ABC transporter substrate-binding protein [K15580]
* Lp16_0017: oligopeptide ABC transporter,oligopeptide-binding protein [K15580]
* Lp16_0975: oligopeptide ABC transporter permease [K15581]
* Lp16_0976: oligopeptide ABC transporter permease [K15582]
* Lp16_0977: oligopeptide ABC transporter ATP-binding protein [K15583]
* Lp16_0978: oligopeptide ABC transporter ATP-binding protein [K10823]
* Lp16_0883: manganese/zinc ABC transporter, substrate binding protein [K19975]
* Lp16_0882: manganese ABC transporter, permease protein [K19976]
* Lp16_0881: manganese ABC transporter, ATP-binding protein [K19973; EC 7.2.2.5]
* Lp16_0095: cobalt ABC transporter, substrate-binding protein [K02007]
* Lp16_0094: cobalt ABC transporter permease [K02008]
* Lp16_0093: cobalt ABC transporter ATP-binding protein [K02006]
* Lp16_0301: biotin transporter [K03523]
* Lp16_0864: ABC transporter permease [K16785]
* Lp16_0133: cobalt (or cobalamine) ABC transporter,permease protein [K16785]
* Lp16_0198: ABC transporter permease [K16785]
* Lp16_0862: ABC transporter ATP-binding protein [K16786; EC 7.-.-.-]
* Lp16_0863: ABC transporter ATP-binding protein [K16787; EC 7.-.-.-]
* Lp16_0306: teichoic acid ABC transporter, permease protein [K09692]
* Lp16_0307: teichoic acid ABC transporter, ATP-binding protein [K09693; EC 7.5.2.4]
* Lp16_0291: acetoin ABC transporter, permease protein [K16919]
* Lp16_0290: acetoin ABC transporter, ATP-binding protein [K16921]
* Lp16_1529: acetoin ABC transporter, ATP-binding protein [K16921]
* Lp16_2281: ABC transporter ATP-binding protein/permease [K18889]
* Lp16_2280: ABC transporter ATP-binding protein/permease [K18890]
* Lp16_1983: efflux ABC transporter, ATP-binding and permease protein [K18104; EC 7.6.2.2]
* Lp16_2338: multidrug ABC transporter, ATP-binding and permease protein [K18104; EC 7.6.2.2]
* Lp16_2395: multidrug ABC transporter, ATP-binding and permease protein [K18891]
* Lp16_2393: multidrug ABC transporter, ATP-binding and permease protein [K18892]
* Lp16_1882: ABC transporter ATP-binding protein/permease [K18887]
* Lp16_1881: ABC transporter ATP-binding protein/permease [K18888]
* Lp16_0344: bacteriocin ABC-transporter, ATP-binding and permease protein PlnG [K20344]
* Lp16_0383: bacteriocin ABC-transporter, ATP-binding and permease protein PlnG [K20344]
* Lp16_0907: cytochrome D ABC transporter, ATP-binding and permease protein [K16012]
* Lp16_0906: cytochrome D ABC transporter, ATP-binding and permease protein [K16013]
* Lp16_0195: ABC transporter ATP-binding protein [K18231]

This pathway is ABC transporters - Lactiplantibacillus plantarum 16.
KEGG pathway lpz02010
Class: Environmental Information Processing > Membrane transport
